# De Novo Triacylglycerol Biosynthesis TG(16:1(9Z)/14:0/18:3(6Z,9Z,12Z)) (SMP0021184, PW022059)

Organism: Homo sapiens
Category: Metabolite Pathway / Metabolic

## Summary
A triglyceride (TG, triacylglycerol, TAG, or triacylglyceride) is an ester derived from glycerol and three fatty acids. Triglycerides are the main constituents of body fat in humans and other animals, as well as vegetable fat. They are also present in the blood to enable the bidirectional transference of adipose fat and blood glucose from the liver, and are a major component of human skin oils. (Wikipedia) De novo biosynthesis of triglycerides is also known as the phosphatidic acid pathway, and it is mainly associated with the liver and adipose tissue. All membrane-localized enzymes are coloured dark green in the image. First, dihydroxyacetone phosphate (or glycerone phosphate) from glycolysis is used by the cytosolic enzyme glycerol-3-phosphate dehydrogenase [NAD(+)] to synthesize sn-glycerol 3-phosphate. Second, the mitochondrial outer membrane enzyme glycerol-3-phosphate acyltransferase esterifies an acyl-group to the sn-1 position of sn-glycerol 3-phosphate to form 1-acyl-sn-glycerol 3-phosphate (lysophosphatidic acid or LPA). The next three steps are localized to the endoplasmic reticulum membrane. The enzyme 1-acyl-sn-glycerol-3-phosphate acyltransferase converts LPA into phosphatidic acid (1,2-diacyl-sn-glycerol 3-phosphate) by esterifying an acyl-group to the sn-2 position of the glycerol backbone. Next, magnesium-dependent phosphatidate phosphatase catalyzes the conversion of phosphatidic acid into diacylglycerol. Last, the enzyme diacylglycerol O-acyltransferase synthesizes triacylglycerol from diacylglycerol and a fatty acyl-CoA.

## Reactions and transport
1. NADH + Dihydroxyacetone phosphate + Hydrogen Ion => NAD + Glycerol 3-phosphate; catalysed by Glycerol-3-phosphate dehydrogenase [NAD(+)], cytoplasmic (GPD1)
2. Palmitoleyl-CoA + Glycerol 3-phosphate => Coenzyme A + LPA(16:1(9Z)/0:0); catalysed by Glycerol-3-phosphate acyltransferase 1, mitochondrial (GPAM)
3. LPA(16:1(9Z)/0:0) + Tetradecanoyl-CoA => Coenzyme A + PA(16:1(9Z)/14:0); catalysed by 1-acyl-sn-glycerol-3-phosphate acyltransferase alpha (AGPAT1)
4. Water + PA(16:1(9Z)/14:0) => DG(16:1(9Z)/14:0/0:0) + Phosphate; catalysed by Phosphatidate phosphatase LPIN1 (LPIN1)
5. DG(16:1(9Z)/14:0/0:0) + gamma-Linolenoyl-CoA => Coenzyme A + TG(16:1(9Z)/14:0/18:3(6Z,9Z,12Z)); catalysed by Diacylglycerol O-acyltransferase 1 (DGAT1)

## Linked pathways
Glycolysis via Dihydroxyacetone phosphate

## Proteins
Glycerol-3-phosphate acyltransferase 1, mitochondrial (GPAM, Q9HCL2); Glycerol-3-phosphate dehydrogenase [NAD(+)], cytoplasmic (GPD1, P21695); 1-acyl-sn-glycerol-3-phosphate acyltransferase alpha (AGPAT1, Q99943); Diacylglycerol O-acyltransferase 1 (DGAT1, O75907); Phosphatidate phosphatase LPIN1 (LPIN1, Q14693)

## Metabolites
Coenzyme A; DG(16:1(9Z)/14:0/0:0); Dihydroxyacetone phosphate; Glycerol 3-phosphate; Hydrogen Ion; LPA(16:1(9Z)/0:0); NAD; NADH; PA(16:1(9Z)/14:0); Palmitoleyl-CoA; Phosphate; TG(16:1(9Z)/14:0/18:3(6Z,9Z,12Z)); Tetradecanoyl-CoA; Water; gamma-Linolenoyl-CoA

## References
PMID 18238778, PMID 21873652, PMID 16214399, PMID 8944226, PMID 24549054, PMID 7772607, PMID 14702039, PMID 17974005